Aminoacyl-tRNA biosynthesis in Oenococcus oeni (strain ATCC BAA-331 / PSU-1)
Subsystem of Path2Models BMID000000141022, a genome-scale metabolic model of Oenococcus oeni (strain ATCC BAA-331 / PSU-1). It holds 25 reactions and 46 genes.
The model assigns no subsystems; reactions are grouped by the KEGG pathway of their KEGG reaction, so a group may be only a fragment of its pathway. Arrows are two-way because the pipeline did not curate directions.

- (6S)-5,6,7,8-tetrahydrofolate + N-formylmethionyl-tRNA(fMet) ⇌ 10-formyltetrahydrofolate(2-) + Met-tRNA(Met) in the intracellular. 10-Formyltetrahydrofolate:L-methionyl-tRNA N-formyltransferase (EC 2.1.2.9), encoded by OEOE_0787.
- H(+) + diphosphate(3-) + AMP + Met-tRNA(Met) ⇌ ATP + L-methionine zwitterion + tRNA(Met) in the intracellular. L-Methionine:tRNAMet ligase (AMP-forming) (EC 6.1.1.10), encoded by OEOE_1746 or MetaCyc_GHNL_1746_MONOMER.
- H(+) + ATP + L-cysteine zwitterion + tRNA(Cys) ⇌ diphosphate(3-) + AMP + L-cysteinyl-tRNA(Cys) in the intracellular. L-Cysteine:tRNA(Cys) ligase (AMP-forming) (EC 6.1.1.16), encoded by OEOE_1559 or MetaCyc_GHNL_1559_MONOMER.
- H(+) + diphosphate(3-) + AMP + L-isoleucyl-tRNA(Ile) ⇌ L-isoleucine zwitterion + ATP + tRNA(Ile) in the intracellular. L-Isoleucine:tRNA(Ile) ligase (AMP-forming) (EC 6.1.1.5), encoded by OEOE_1139 or MetaCyc_GHNL_1139_MONOMER.
- H(+) + diphosphate(3-) + AMP + Asn-tRNA(Asn) ⇌ L-asparagine zwitterion + ATP + tRNA(Asn) in the intracellular. L-Asparagine:tRNA(Asn) ligase (AMP-forming) (EC 6.1.1.22), encoded by OEOE_1097 or MetaCyc_GHNL_1097_MONOMER.
- H(+) + diphosphate(3-) + AMP + L-histidyl-tRNA(His) ⇌ L-histidine zwitterion + ATP + tRNA(His) in the intracellular. L-Histidine:tRNA(His) ligase (AMP-forming) (EC 6.1.1.21), encoded by OEOE_0589 or MetaCyc_GHNL_589_MONOMER.
- H(+) + diphosphate(3-) + AMP + L-phenylalanyl-tRNA(Phe) ⇌ ATP + tRNA(Phe) + L-phenylalanine in the intracellular. L-Phenylalanine:tRNA(Ala) ligase (AMP-forming) (EC 6.1.1.20), encoded by OEOE_0917 or OEOE_0918 or MetaCyc_GHNL_917_MONOMER or MetaCyc_GHNL_918_MONOMER.
- 2 H(+) + diphosphate(3-) + AMP + Arg-tRNA(Arg) ⇌ ATP + L-argininium(1+) + tRNA(Arg) in the intracellular. L-Arginine:tRNA(Arg) ligase (AMP-forming) (EC 6.1.1.19), encoded by OEOE_0899 or MetaCyc_GHNL_899_MONOMER.
- H(+) + diphosphate(3-) + AMP + glycyl-tRNA(Gly) ⇌ glycine + ATP + tRNA(Gly) in the intracellular. glycine:tRNA(Gly) ligase (AMP-forming) (EC 6.1.1.14), encoded by OEOE_0992 or OEOE_0994 or MetaCyc_GHNL_994_MONOMER or MetaCyc_GHNL_992_MONOMER.
- ATP + L-aspartate(1-) + tRNA(Asp) ⇌ diphosphate(3-) + AMP + L-aspartyl-tRNA(Asn) in the intracellular. L-Aspartate:tRNA(Asp) ligase (AMP-forming) (EC 6.1.1.12, 6.1.1.23), encoded by OEOE_0590 or MetaCyc_GHNL_590_MONOMER.
- H2O + ATP + L-glutamine zwitterion + L-aspartyl-tRNA(Asn) ⇌ 2 H(+) + ADP + L-glutamate + Asn-tRNA(Asn) + phosphate in the intracellular. Asp-tRNA(Asn):L-glutamine amido-ligase (ADP-forming) (EC 6.3.5.6), encoded by OEOE_1693 or OEOE_1694 or OEOE_1695.
- H2O + ATP + L-glutamine zwitterion + L-glutamyl-tRNA(Glu) ⇌ 2 H(+) + ADP + L-glutamate + Gln-tRNA(Gln) + phosphate in the intracellular. Glu-tRNA(Gln):L-glutamine amido-ligase(ADP-forming) (EC 6.3.5.7), encoded by OEOE_1693 or OEOE_1694 or OEOE_1695.
- H(+) + diphosphate(3-) + AMP + Gln-tRNA(Gln) ⇌ ATP + L-glutamine zwitterion + tRNA(Gln) in the intracellular. L-Glutamine:tRNA(Gln) ligase (AMP-forming) (EC 6.1.1.18), no gene assigned.
- H(+) + ATP + tRNA(Gln) + L-glutamate ⇌ diphosphate(3-) + AMP + L-glutamyl-tRNA(Glu) in the intracellular. L-Glutamate:tRNA(Gln) ligase (AMP-forming) (EC 6.1.1.24), encoded by OEOE_0321.
- ATP + L-glutamate + tRNA(Glu) ⇌ diphosphate(3-) + AMP + L-glutamyl-tRNA(Glu) in the intracellular. L-glutamate:tRNA(Glu) ligase (AMP-forming) (EC 6.1.1.17, 6.1.1.24), encoded by OEOE_0321 or MetaCyc_GHNL_321_MONOMER.
- H(+) + diphosphate(3-) + AMP + L-seryl-tRNA(Ser) ⇌ ATP + L-serine + tRNA(Ser) in the intracellular. L-Serine:tRNA(Ser) ligase (AMP-forming) (EC 6.1.1.11), encoded by OEOE_0440 or MetaCyc_GHNL_440_MONOMER.
- H(+) + ATP + L-serine + tRNA(Sec) ⇌ diphosphate(3-) + AMP + L-seryl-tRNA(Sec) in the intracellular. L-serine:tRNASec ligase (AMP-forming) (EC 6.1.1.11), encoded by OEOE_0440 or MetaCyc_GHNL_440_MONOMER.
- H(+) + diphosphate(3-) + AMP + L-valyl-tRNA(Val) ⇌ L-valine zwitterion + ATP + tRNA(Val) in the intracellular. L-Valine:tRNAVal ligase (AMP-forming) (EC 6.1.1.9), encoded by OEOE_1392 or MetaCyc_GHNL_1392_MONOMER.
- H(+) + diphosphate(3-) + AMP + Ala-tRNA(Ala) ⇌ ATP + L-alanine zwitterion + tRNA(Ala) in the intracellular. L-Alanine:tRNA(Ala) ligase (AMP-forming) (EC 6.1.1.7), encoded by OEOE_1167 or MetaCyc_GHNL_1167_MONOMER.
- H(+) + ATP + L-lysinium(1+) + MNXM95609 ⇌ diphosphate(3-) + AMP + L-lysyl-tRNA(Lys) in the intracellular. L-Lysine:tRNALys ligase (AMP-forming) (EC 6.1.1.6), encoded by OEOE_0190 or MetaCyc_GHNL_190_MONOMER.
- H(+) + diphosphate(3-) + AMP + Leu-tRNA(Leu) ⇌ L-leucine zwitterion + ATP + tRNA(Leu) in the intracellular. L-Leucine:tRNA(Leu) ligase (AMP-forming) (EC 6.1.1.4), encoded by OEOE_0839 or MetaCyc_GHNL_839_MONOMER.
- H(+) + diphosphate(3-) + AMP + L-threonyl-tRNA(Thr) ⇌ L-threonine zwitterion + ATP + tRNA(Thr) in the intracellular. L-Threonine:tRNA(Thr) ligase (AMP-forming) (EC 6.1.1.3), encoded by OEOE_0460 or MetaCyc_GHNL_460_MONOMER.
- H(+) + diphosphate(3-) + AMP + L-tryptophyl-tRNA(Trp) ⇌ ATP + tRNA(Trp) + L-tryptophan zwitterion in the intracellular. L-Tryptophan -tRNA(Trp) ligase (AMP-forming) (EC 6.1.1.2), encoded by OEOE_1800 or MetaCyc_GHNL_1800_MONOMER.
- H(+) + diphosphate(3-) + AMP + L-tyrosyl-tRNA(Tyr) ⇌ ATP + L-tyrosine zwitterion + tRNA(Tyr) in the intracellular. L-Tyrosine:tRNA(Tyr) ligase (AMP-forming) (EC 6.1.1.1), encoded by OEOE_1815 or MetaCyc_GHNL_1815_MONOMER.
- H(+) + diphosphate(3-) + AMP + L-prolyl-tRNA(Pro) ⇌ L-proline + ATP + tRNA(Pro) in the intracellular. L-proline:tRNA(Pro) ligase (AMP-forming) (EC 6.1.1.15), encoded by OEOE_0982 or MetaCyc_GHNL_982_MONOMER.

Genes: OEOE_0787, OEOE_1139, MetaCyc_GHNL_1139_MONOMER, OEOE_1097, MetaCyc_GHNL_1097_MONOMER, OEOE_0589, MetaCyc_GHNL_589_MONOMER, OEOE_0917, OEOE_0918, MetaCyc_GHNL_917_MONOMER, MetaCyc_GHNL_918_MONOMER, OEOE_0899, MetaCyc_GHNL_899_MONOMER, OEOE_1559, MetaCyc_GHNL_1559_MONOMER, OEOE_0992, OEOE_0994, MetaCyc_GHNL_994_MONOMER, MetaCyc_GHNL_992_MONOMER, OEOE_0590, MetaCyc_GHNL_590_MONOMER, OEOE_0440, MetaCyc_GHNL_440_MONOMER, OEOE_1746, MetaCyc_GHNL_1746_MONOMER, OEOE_1392, MetaCyc_GHNL_1392_MONOMER, OEOE_1167, MetaCyc_GHNL_1167_MONOMER, OEOE_0190, MetaCyc_GHNL_190_MONOMER, OEOE_0839, MetaCyc_GHNL_839_MONOMER, OEOE_0460, MetaCyc_GHNL_460_MONOMER, OEOE_1800, MetaCyc_GHNL_1800_MONOMER, OEOE_1815, MetaCyc_GHNL_1815_MONOMER, OEOE_0982, MetaCyc_GHNL_982_MONOMER, OEOE_1693, OEOE_1694, OEOE_1695, OEOE_0321, MetaCyc_GHNL_321_MONOMER